One subsystem of Path2Models BMID000000141092, a genome-scale metabolic model of Escherichia coli (strain UTI89 / UPEC): 6 reactions and 6 genes.
The model assigns no subsystems; reactions are grouped by the KEGG pathway of their KEGG reaction, so a group may be only a fragment of its pathway. Arrows are two-way because the pipeline did not curate directions.

1. 3-methylcrotonyl-CoA:acetyl-CoA C-acyltransferase, EC 2.3.1.16
   CoA + 5-methyl-3-oxo-4-hexenoyl-CoA <-> acetyl-CoA(4-) + 3-methylbut-2-enoyl-CoA  (intracellular)
   Genes: UTI89_C2626 or UTI89_C4430
   KEGG R08095

2. 7-methyl-3-oxo-6-octenoyl-CoA:acetyl-CoA C-acyltransferase, EC 2.3.1.-, 2.3.1.16
   CoA + 7-methyl-3-oxooct-6-enoyl-CoA OK <-> acetyl-CoA(4-) + 5-methylhex-4-enoyl-CoA  (intracellular)
   Genes: UTI89_C2626 or UTI89_C4430
   KEGG R08091

3. R08092, EC 1.3.99.-
   FADH2 + (2E)-5-methylhexa-2,4-dienoyl-CoA <-> 5-methylhex-4-enoyl-CoA + FAD  (intracellular)
   Genes: UTI89_C2218
   KEGG R08092

4. 3-hydroxy-5-methylhex-4-enoyl-CoA:NAD+ oxidoreductase, EC 1.1.1.35
   H(+) + NADH(2-) + 5-methyl-3-oxo-4-hexenoyl-CoA <-> 3-hydroxy-5-methylhex-4-enoyl-CoA + NAD(+)  (intracellular)
   Genes: UTI89_C2625 or UTI89_C4431
   KEGG R08094

5. 3-hydroxy-5-methylhex-4-enoyl-CoA hydro-lyase, EC 4.2.1.-, 4.2.1.17
   H2O + (2E)-5-methylhexa-2,4-dienoyl-CoA <-> 3-hydroxy-5-methylhex-4-enoyl-CoA  (intracellular)
   Genes: UTI89_C2625 or UTI89_C4431
   KEGG R08093

6. R08097, EC 2.8.3.-
   H2O + cis-geranoyl-CoA(4-) <-> H(+) + CoA + geranate  (intracellular)
   Genes: UTI89_C4623
   KEGG R08097

Subsystem: Geraniol degradation